Path2Models BMID000000141067: Dioxin degradation
Organism: Actinoplanes missouriensis (strain ATCC 14538 / DSM 43046 / CBS 188.64 / JCM 3121 / NCIMB 12654 / NBRC 102363 / 431)
7 reactions and 5 genes.
The model assigns no subsystems; reactions are grouped by the KEGG pathway of their KEGG reaction, so a group may be only a fragment of its pathway. Arrows are two-way because the pipeline did not curate directions.

- H2O + 2-Hydroxy-2,4-pentadienoate ⇌ 4-hydroxy-2-oxopentanoate in the intracellular. R02601 (EC 4.2.1.-, 4.2.1.80), encoded by AMIS_19120. KEGG R02601.
- pyruvate + acetaldehyde ⇌ 4-hydroxy-2-oxopentanoate in the intracellular. 4-hydroxy-2-oxopentanoate pyruvate-lyase (acetaldehyde-forming) (EC 4.1.3.39), encoded by AMIS_19100. KEGG R00750.
- H(+) + NADH(2-) + acetyl-CoA(4-) ⇌ CoA + acetaldehyde + NAD(+) in the intracellular. acetaldehyde:NAD+ oxidoreductase (CoA-acetylating) (EC 1.2.1.10), encoded by AMIS_19110 or AMIS_7250. KEGG R00228.
- H(+) + NADH(2-) + biphenyl + dioxygen ⇌ (1S,2R)-3-phenylcyclohexa-3,5-diene-1,2-diol + NAD(+) in the intracellular. biphenyl,NADH2:oxygen oxidoreductase (2,3-hydroxylating) (EC 1.14.12.18), encoded by AMIS_16280. KEGG R05263.
- H(+) + biphenyl + dioxygen + NADPH ⇌ (1S,2R)-3-phenylcyclohexa-3,5-diene-1,2-diol + NADP(+) in the intracellular. biphenyl,NADH:oxygen oxidoreductase (2,3-hydroxylating) (EC 1.14.12.18), encoded by AMIS_16280. KEGG R05264.
- H(+) + dioxygen + NADPH + 4-chlorobiphenyl ⇌ NADP(+) + (1S,2R)-3-(4-chlorophenyl)cyclohexa-3,5-diene-1,2-diol in the intracellular. R05262 (EC 1.14.12.18), encoded by AMIS_16280. KEGG R05262.
- H(+) + NADH(2-) + dioxygen + 4-chlorobiphenyl ⇌ (1S,2R)-3-(4-chlorophenyl)cyclohexa-3,5-diene-1,2-diol + NAD(+) in the intracellular. biphenyl,NADH:oxygen oxidoreductase (2,3-hydroxylating) (EC 1.14.12.18), encoded by AMIS_16280. KEGG R05261.

Genes: AMIS_19100, AMIS_19120, AMIS_19110, AMIS_7250, AMIS_16280